KBase model GCF_000008685.2: Fatty acid elongation
Organism: Borreliella burgdorferi B31
6 reactions and 1 gene.
The model file names no subsystems; reactions are grouped by the subsystem or pathway that their identifiers have in BiGG, VMH, KEGG or MetaCyc, so a group may be only a fragment of its pathway.

1. Hexanoyl-CoA:acetyl-CoA C-acyltransferase (rxn03248_c0), EC 2.3.1.16
   Acetyl-CoA + Hexanoyl-CoA <=> CoA + 3-Oxooctanoyl-CoA  (cytosol)
   Genes: BB_0109

2. Octanoyl-CoA:acetyl-CoA C-acyltransferase (rxn02680_c0), EC 2.3.1.16
   Acetyl-CoA + Octanoyl-CoA <=> CoA + 3-Oxodecanoyl-CoA  (cytosol)
   Genes: BB_0109

3. myristoyl-CoA:acetylCoA C-myristoyltransferase (rxn02804_c0), EC 2.3.1.155, 2.3.1.16
   Acetyl-CoA + Myristoyl-CoA <=> CoA + 3-Oxopalmitoyl-CoA  (cytosol)
   Genes: BB_0109

4. Decanoyl-CoA:acetyl-CoA C-acyltransferase (rxn03243_c0), EC 2.3.1.16
   Acetyl-CoA + Decanoyl-CoA <=> CoA + 3-Oxododecanoyl-CoA  (cytosol)
   Genes: BB_0109

5. butanoyl-CoA:acetyl-CoA C-butanoyltransferase (rxn00874_c0), EC 2.3.1.16, 2.3.1.9
   Acetyl-CoA + Butyryl-CoA <=> CoA + 3-Oxohexanoyl-CoA  (cytosol)
   Genes: BB_0109 or BB_0109

6. Lauroyl-CoA:acetyl-CoA C-acyltransferase (rxn06510_c0), EC 2.3.1.16
   Acetyl-CoA + Lauroyl-CoA <=> CoA + 3-Oxotetradecanoyl-CoA  (cytosol)
   Genes: BB_0109